One subsystem of Lactobacillus plantarum strain 5-2 (Tjmoutinho/Lactobacillus), a genome-scale metabolic model of Lactiplantibacillus plantarum: 15 reactions and 19 genes.
The model file names no subsystems; reactions are grouped by the subsystem or pathway that their identifiers have in BiGG, VMH, KEGG or MetaCyc, so a group may be only a fragment of its pathway.

1. UDPglucose 4-epimerase, EC 5.1.3.2
   UDP-glucose ⇌ UDP-galactose  (cytosol)
   Genes: 1590_._152_._peg_._1857 or 1590_._152_._peg_._3000 or 1590_._152_._peg_._564

2. UTP:alpha-D-galactose-1-phosphate uridylyltransferase, EC 2.7.7.10
   UTP + D-Galactose 1-phosphate ⇌ PPi + UDP-galactose  (cytosol)
   Genes: 1590_._152_._peg_._1609 or 1590_._152_._peg_._2999

3. D-Galactose 6-phosphate ketol-isomerase, EC 5.3.1.26
   6-Phospho-D-galactose ⇌ D-Tagatose 6-phosphate  (cytosol)
   Genes: 1590_._152_._peg_._3067

4. UTP:D-Tagatose 6-phosphate 1-phosphotransferase, EC 2.7.1.11
   UTP + D-Tagatose 6-phosphate ⇌ UDP + H+ + D-Tagatose 1,6-biphosphate  (cytosol)
   Genes: 1590_._152_._peg_._1125 or 1590_._152_._peg_._823

5. CTP:D-Tagatose 6-phosphate 1-phosphotransferase, EC 2.7.1.11
   CTP + D-Tagatose 6-phosphate ⇌ H+ + CDP + D-Tagatose 1,6-biphosphate  (cytosol)
   Genes: 1590_._152_._peg_._1125 or 1590_._152_._peg_._823

6. ATP:D-tagatose-6-phosphate 1-phosphotransferase, EC 2.7.1.11, 2.7.1.144, 2.7.1.56
   ATP + D-Tagatose 6-phosphate ⇌ ADP + H+ + D-Tagatose 1,6-biphosphate  (cytosol)
   Genes: 1590_._152_._peg_._1848 or 1590_._152_._peg_._1687 or (1590_._152_._peg_._1125 or 1590_._152_._peg_._823) or 1590_._152_._peg_._3001

7. ITP:D-Tagatose 6-phosphate 1-phosphotransferase, EC 2.7.1.11
   ITP + D-Tagatose 6-phosphate ⇌ H+ + IDP + D-Tagatose 1,6-biphosphate  (cytosol)
   Genes: 1590_._152_._peg_._1125 or 1590_._152_._peg_._823

8. Galactitol-1-phosphate:NAD oxidoreductase, EC 1.1.1.-, 1.1.1.251
   NAD + Galactitol 1-phosphate ⇌ NADH + H+ + D-Tagatose 6-phosphate  (cytosol)
   Genes: 1590_._152_._peg_._3059 or 1590_._152_._peg_._3059

9. a-galactosidase (stachyose), EC 3.2.1.22
   H2O + Stachyose → Galactose + Melitose  (cytosol)
   Genes: 1590_._152_._peg_._160 or 1590_._152_._peg_._3004

10. melibiose galactohydrolase, EC 3.2.1.22
   H2O + Melibiose ⇌ D-Glucose + Galactose  (cytosol)
   Genes: 1590_._152_._peg_._160 or 1590_._152_._peg_._3004

11. ATP:D-galactose 1-phosphotransferase, EC 2.7.1.6
   ATP + Galactose ⇌ ADP + H+ + D-Galactose 1-phosphate  (cytosol)
   Genes: 1590_._152_._peg_._3001

12. Raffinose galactohydrolase, EC 3.2.1.22
   H2O + Melitose → Sucrose + Galactose  (cytosol)
   Genes: 1590_._152_._peg_._160 or 1590_._152_._peg_._3004

13. sucrose glucohydrolase, EC 3.2.1.10, 3.2.1.20, 3.2.1.48
   H2O + Sucrose → D-Glucose + D-Fructose  (cytosol)
   Genes: (1590_._152_._peg_._148 or 1590_._152_._peg_._164 or 1590_._152_._peg_._167) or 1590_._152_._peg_._3103

14. 2-dehydro-3-deoxy-D-galactonate-6-phosphate D-glyceraldehyde-3-phosphate-lyase (pyruvate-forming), EC 4.1.2.21, 4.1.2.55
   2-Dehydro-3-deoxy-D-galactonate 6-phosphate ⇌ Pyruvate + Glyceraldehyde3-phosphate  (cytosol)
   Genes: 1590_._152_._peg_._2861

15. rxn03838, EC 3.2.1.22
   H2O + Manninotriose → Galactose + Melibiose  (cytosol)
   Genes: 1590_._152_._peg_._160 or 1590_._152_._peg_._3004

Genes: 1590_._152_._peg_._1125, 1590_._152_._peg_._823, 1590_._152_._peg_._1848, 1590_._152_._peg_._1687, 1590_._152_._peg_._3001, 1590_._152_._peg_._1857, 1590_._152_._peg_._3000, 1590_._152_._peg_._564, 1590_._152_._peg_._148, 1590_._152_._peg_._164, 1590_._152_._peg_._167, 1590_._152_._peg_._3103, 1590_._152_._peg_._3067, 1590_._152_._peg_._160, 1590_._152_._peg_._3004, 1590_._152_._peg_._3059, 1590_._152_._peg_._1609, 1590_._152_._peg_._2999, 1590_._152_._peg_._2861

Subsystem: Galactose metabolism